AGORA2 Lactobacillus iners SPIN 1401G: Fatty acid oxidation
Organism: Lactobacillus iners SPIN 1401G
9 reactions and 5 genes.
Reactions are grouped by the subsystem they have in other AGORA2 strains.

1. acetyl-CoA C-acyltransferase (butanoyl-CoA) (r) (ACACT2r), EC 2.3.1.16
   Acetyl-CoA + Butanoyl-CoA <-> 3-Oxohexanoyl-CoA + CoA  (cytoplasm)
   Genes: WP_006738208.1 or HMPREF9210_RS02875 or HMPREF9210_RS02875

2. acetyl-CoA C-acyltransferase (hexanoyl-CoA) (r) (ACACT3r), EC 2.3.1.16
   Acetyl-CoA + Hexanoyl-CoA (n-C6:0CoA) <-> 3-Oxooctanoyl-CoA + CoA  (cytoplasm)
   Genes: HMPREF9210_RS02875 or WP_006738208.1

3. acetyl-CoA C-acyltransferase (octanoyl-CoA) (r) (ACACT4r), EC 2.3.1.16
   Acetyl-CoA + Octanoyl-CoA (n-C8:0CoA) <-> 3-Oxodecanoyl-CoA + CoA  (cytoplasm)
   Genes: HMPREF9210_RS02875 or WP_006738208.1

4. acetyl-CoA C-acyltransferase (decanoyl-CoA) (r) (ACACT5r), EC 2.3.1.16
   Acetyl-CoA + Decanoyl-CoA (n-C10:0CoA) <-> 3-Oxododecanoyl-CoA + CoA  (cytoplasm)
   Genes: HMPREF9210_RS02875 or WP_006738208.1

5. acetyl-CoA C-acyltransferase (dodecanoyl-CoA) (r) (ACACT6r), EC 2.3.1.16
   Acetyl-CoA + Dodecanoyl-CoA (n-C12:0CoA) <-> 3-Oxotetradecanoyl-CoA + CoA  (cytoplasm)
   Genes: HMPREF9210_RS02875 or WP_006738208.1

6. acetyl-CoA C-acyltransferase (tetradecanoyl-CoA) (r) (ACACT7r), EC 2.3.1.16
   Acetyl-CoA + Tetradecanoyl-CoA (n-C14:0CoA) <-> 3-oxopalmitoyl-CoA(4-) + CoA  (cytoplasm)
   Genes: WP_006738208.1 or HMPREF9210_RS02875

7. O-Acylcarnitine acylhydrolase (ACAH)
   H2O + O-Acylcarnitine <-> R total + L-Carnitine + H+  (cytoplasm)
   Genes: HMPREF9210_RS03135

8. fatty-acyl-ACP hydrolase, reversed (FA180ACPHrev), EC 3.1.4.14
   acyl carrier protein + H+ + octadecanoate (n-C18:0) -> H2O + Octadecanoyl-ACP (n-C18:0ACP)  (cytoplasm)

9. Palmitoyl-CoA:retinol O-acyltransferase (PCOAAT)
   O2 + Palmitoyl-CoA (n-C16:0CoA) + All-trans-Retinol -> Retinyl Palmitate + CoA + H2O  (cytoplasm)
   Genes: WP_006733630.1 or HMPREF9210_RS01530